Drug metabolism - other enzymes in an organism or community that the file does not name
Subsystem of gel_base_model (margu2/iGEL604-GEM), a genome-scale metabolic model of an organism or community that the file does not name. It holds 12 reactions and 8 genes.

1. 5'-deoxy-5-fluorocytidine aminohydrolase, EC 3.5.4.5
   H2O + 5'-Deoxy-5-fluorocytidine => Ammonia + 5'-Deoxy-5-fluorouridine  (system)
   Genes: IB49_04245
   Note: Included by getKEGGModelForOrganism (using HMMs)

2. 5'-deoxy-5-fluorouridine:phosphate deoxy-alpha-D-ribosyltransferase, EC 2.4.2.4
   Orthophosphate + 5'-Deoxy-5-fluorouridine => 5-FU + 5-Deoxyribose-1-phosphate  (system)
   Genes: IB49_03360
   Note: Included by getKEGGModelForOrganism (using HMMs)

3. 5-fluorodeoxyuridine:phosphate deoxy-alpha-D-ribosyltransferase, EC 2.4.2.4
   2-Deoxy-D-ribose 1-phosphate + 5-FU <=> Orthophosphate + 5-Fluorodeoxyuridine  (system)
   Genes: IB49_03360
   Note: Included by getKEGGModelForOrganism (using HMMs)

4. ATP:5-fluorodeoxyuridine 5'-phosphotransferase, EC 2.7.1.21
   ATP + 5-Fluorodeoxyuridine => ADP + 5-Fluorodeoxyuridine monophosphate  (system)
   Genes: IB49_09450
   Note: Included by getKEGGModelForOrganism (using HMMs)

5. ATP:5-fluorouridine 5'-phosphotransferase, EC 2.7.1.48
   ATP + 5-Fluorouridine => ADP + 5-Fluorouridine monophosphate  (system)
   Genes: IB49_04610
   Note: Included by getKEGGModelForOrganism (using HMMs)

6. 6-thioinosine 5'-monophosphate:diphosphate phospho-D-ribosyltransferase, EC 2.4.2.8
   5-Phospho-alpha-D-ribose 1-diphosphate + 6-Mercaptopurine => Diphosphate + 6-Thioinosine-5'-monophosphate  (system)
   Genes: IB49_10525
   Note: Included by getKEGGModelForOrganism (using HMMs)

7. 6-thioinosine 5'-monophosphate:NAD+ oxidoreductase, EC 1.1.1.205
   H2O + NAD+ + 6-Thioinosine-5'-monophosphate => NADH + H+ + 6-Thioxanthine 5'-monophosphate  (system)
   Genes: IB49_10215
   Note: Included by getKEGGModelForOrganism (using HMMs)

8. 6-thioxanthine 5'-monophosphate:L-glutamine amido-ligase (AMP-forming), EC 6.3.5.2
   H2O + ATP + L-Glutamine + 6-Thioxanthine 5'-monophosphate => Diphosphate + AMP + L-Glutamate + 6-Thioguanosine monophosphate  (system)
   Genes: IB49_11635
   Note: Included by getKEGGModelForOrganism (using HMMs)

9. 6-methylthiopurine 5'-monophosphate ribonucleotide:diphosphate phospho-D-ribosyltransferase, EC 2.4.2.8
   5-Phospho-alpha-D-ribose 1-diphosphate + 6-Methylmercaptopurine => Diphosphate + 6-Methylthiopurine 5'-monophosphate ribonucleotide  (system)
   Genes: IB49_10525
   Note: Included by getKEGGModelForOrganism (using HMMs)

10. 6-thioguanosine monophosphate:diphosphate phospho-D-ribosyltransferase, EC 2.4.2.8
   5-Phospho-alpha-D-ribose 1-diphosphate + Thioguanine => Diphosphate + 6-Thioguanosine monophosphate  (system)
   Genes: IB49_10525
   Note: Included by getKEGGModelForOrganism (using HMMs)

11. ATP:5-fluorouridine-diphosphate phosphotransferase, EC 2.7.4.6
   ATP + 5-Fluorouridine diphosphate => ADP + 5-Fluorouridine triphosphate  (system)
   Genes: IB49_02820
   Note: Included by getKEGGModelForOrganism (using HMMs)

12. ATP:5-fluorodeoxyuridine-diphosphate phosphotransferase, EC 2.7.4.6
   ATP + 5-Fluorodeoxyuridine diphosphate => ADP + 5-Fluorodeoxyuridine triphosphate  (system)
   Genes: IB49_02820
   Note: Included by getKEGGModelForOrganism (using HMMs)

Genes: IB49_04245, IB49_03360, IB49_04610, IB49_09450, IB49_10525, IB49_10215, IB49_11635, IB49_02820